Pathway: Degradation of flavonoids - Klebsiella pneumoniae CG43
KEGG pathway kpi00946
Organism: Klebsiella pneumoniae CG43 (Prokaryotes > Bacteria > Enterobacteria > Klebsiella)
Projected from a reference pathway through KEGG orthologs, so not all of it need apply to this organism.
Class: Metabolism > Biosynthesis of other secondary metabolites

Reactions
* Daidzin => Daidzein. Daidzin + H2O <=> Daidzein + beta-D-Glucose (R13051, EC 3.2.1.21). Catalysed by beta-glucosidase: D364_13090.
* Genistin => Genistein. Genistin + H2O <=> Genistein + beta-D-Glucose (R13052, EC 3.2.1.21). Catalysed by beta-glucosidase: D364_13090.
* Isoquercitrin => Quercetin. Isoquercitrin + H2O <=> Quercetin + beta-D-Glucose (R13065, EC 3.2.1.21). Catalysed by beta-glucosidase: D364_13090.
* Naringenin 7-O-beta-D-glucoside => Naringenin. Naringenin 7-O-beta-D-glucoside + H2O <=> Naringenin + beta-D-Glucose (R13081, EC 3.2.1.21). Catalysed by beta-glucosidase: D364_13090.
